Propanoate metabolism in Enterococcus faecalis ATCC 27959
Subsystem of AGORA2 Enterococcus faecalis ATCC 27959, a genome-scale metabolic model of Enterococcus faecalis ATCC 27959, version 2.01. It holds 9 reactions and 15 genes.

1. 2-Hydroxybutyrate:NAD+ Oxidoreductase (2HBO), EC 1.1.1.27
   2-Hydroxybutyrate + NAD+ ⇌ 2-Oxobutanoate + H+ + NADH  (cytosol)
   Genes: WP_002358635.1 or UOA_RS04775 or WP_002356251.1 or UOA_RS17480

2. 2-Oxobutanoate formate lyase (OBTFL), EC 2.3.1.54
   2-Oxobutanoate + CoA → Formate + Propanoyl-CoA  (cytosol)
   Genes: UOA_RS09345

3. Phosphate acetyltransferase (PTA2), EC 2.3.1.8
   phosphate + Propanoyl-CoA → CoA + Propanoyl phosphate  (cytosol)
   Genes: WP_002355836.1 or UOA_RS06270

4. Propionate kinase (PPAKr), EC 2.7.2.1
   ADP + Propanoyl phosphate ⇌ ATP + Propionate  (cytosol)
   Genes: WP_002357064.1 or UOA_RS10865

5. S 2 Methyl 3 oxopropanoyl CoA pyruvate carboxyltransferase (PYRCT)
   (S)-methylmalonyl-CoA(5-) + Pyruvate ⇌ Oxaloacetate + Propanoyl-CoA  (cytosol)
   Genes: UOA_RS09845 or WP_002357411.1

6. Malonyl CoA pyruvate carboxytransferase (MALCOAPYRCT)
   Malonyl-CoA + Pyruvate ⇌ Acetyl-CoA + Oxaloacetate  (cytosol)
   Genes: UOA_RS09845 or WP_002357411.1

7. Acetoacetyl Coenzyme A:Acetate Coa-Transferase (AACOAT), EC 6.2.1.16
   Acetoacetate + ATP + CoA → Acetoacetyl-CoA + AMP + Diphosphate  (cytosol)
   Genes: unknown gene and UOA_RS03960

8. ATP:branched-chain-fatty-acid 1-phosphotransferase (BFAPT)
   ATP + H+ + Isobutyrate, 2-Methylpropanoate ⇌ 2-Methylpropanoyl phosphate + ADP  (cytosol)
   Genes: WP_002391510.1

9. 3-Oxopropanoate:NADP+ oxidoreductase (decarboxylating, CoA-acetylating) (MMSAD5)
   CoA + 3-oxopropanoate + NADP+ ⇌ H+ + Malonyl-CoA + NADPH  (cytosol)
   Genes: UOA_RS07525 or WP_002381968.1